AGORA2 Escherichia coli TX1999: Vitamin B12 metabolism
Organism: Escherichia coli TX1999
20 reactions and 11 genes.

- adenosyl-cobyric acid + 1-Aminopropan-2-ol + ATP → Adenosyl cobinamide + ADP + H+ + phosphate in the cytosol. adenosylcobinamide-phosphate synthase (EC 6.3.1.10), encoded by 670903.3.1125.peg. MetaNetX MNXR81553.
- Adenosyl cobinamide + ATP → Adenosyl cobinamide phosphate + ADP + H+ in the cytosol. Adenosyl cobinamide kinase (EC 2.7.1.156), encoded by BC80_RS13095. MetaNetX MNXR81559.
- Adenosyl cobinamide phosphate + GTP + H+ → Adenosine-GDP-cobinamide + Diphosphate in the cytosol. Adenosyl cobinamide phosphate guanyltransferase (EC 2.7.1.156), encoded by 670903.3.2314_35.peg. MetaNetX MNXR356.
- Adenosine-GDP-cobinamide + N1-(alpha-D-ribosyl)-5,6-dimethylbenzimidazole → Adenosylcobalamin + GMP + H+ in the cytosol. Adenosylcobalamin 5-phosphate synthase (EC 3.1.3.73), encoded by 670903.3.2313_37.peg. MetaNetX MNXR81563.
- ATP + Cob(I)alamin + H+ ⇌ Adenosylcobalamin + triphosphate(5-) in the cytosol. cob(I)alamin adenosyltransferase (EC 2.5.1.17), no gene assigned. MetaNetX MNXR81874.
- ATP + Cobinamide + H+ ⇌ Adenosyl cobinamide + triphosphate(5-) in the cytosol. Cobinamide adenyltransferase (EC 2.5.1.17), no gene assigned. MetaNetX MNXR81868.
- Adenosyl cobinamide + GTP → Adenosyl cobinamide phosphate + GDP + H+ in the cytosol. Adenosyl cobinamide kinase (GTP) (EC 2.7.1.156), encoded by BC80_RS13095. MetaNetX MNXR85460.
- adenosyl-cobyric acid + D-1-Aminopropan-2-ol O-phosphate + ATP → Adenosyl cobinamide phosphate + ADP + H+ + phosphate in the cytosol. adenosylcobinamide-phosphate synthase (EC 6.3.1.10), encoded by 670903.3.1125.peg. MetaNetX MNXR469.
- S-Adenosyl-L-methionine + cobalt-precorrin 4 → S-Adenosyl-L-homocysteine + cobalt-precorrin 5 + H+ in the cytosol. precorrin-4 C11-methyltransferase (EC 2.1.1.133), no gene assigned. MetaNetX MNXR68568.
- S-Adenosyl-L-methionine + Precorrin 1 ⇌ S-Adenosyl-L-homocysteine + dihydrosirohydrochlorin in the cytosol. S adenosyl L methionine precorrin 1 C methyltransferase, encoded by BC80_RS06105. MetaNetX MNXR6043.
- S-Adenosyl-L-methionine + Uroporphyrinogen III ⇌ S-Adenosyl-L-homocysteine + H+ + Precorrin 1 in the cytosol. S adenosyl L methionine uroporphyrinogen III C methyltransferase, encoded by BC80_RS06105. MetaNetX MNXR5475.
- dihydrosirohydrochlorin + NAD+ → H+ + NADH + sirohydrochlorin in the cytosol. sirohydrochlorin dehydrogenase (NAD) (EC 1.3.1.76, 2.1.1.107), encoded by 670903.3.3871_1.peg or 670903.3.3871_1.peg. MetaNetX MNXR69898.
- Fe2+ + sirohydrochlorin → 3 H+ + Siroheme in the cytosol. sirohydrochlorin ferrochelatase (EC 2.1.1.107, 1.3.1.76, 4.99.1.4), encoded by BC80_RS06105. MetaNetX MNXR69900.
- S-Adenosyl-L-methionine + cobalt-precorrin 5 + H2O → Acetaldehyde + S-Adenosyl-L-homocysteine + cobalt-precorrin 6 + H+ in the cytosol. precorrin-5 C1-methyltransferase (EC 2.1.1.-), no gene assigned. MetaNetX MNXR68569.
- 2 S-Adenosyl-L-methionine + Coproporphyrinogen III → 2 CO2 + 2 5-Deoxyadenosine + 2 L-methionine + Protoporphyrinogen IX in the cytosol. Oxygen Independent coproporphyrinogen-III oxidase (EC 1.3.99.22), encoded by BC80_RS03465. MetaNetX MNXR1273.
- 3 Fumarate + Protoporphyrinogen IX → Protoporphyrin + 3 Succinate in the cytosol. protoporphyrinogen oxidase (anaerobic) (EC 1.3.3.4), encoded by BC80_RS03535. MetaNetX MNXR69778.
- 2 Cob(II)yrinate a,c diamide + NADH → 2 Cob(I)yrinate a,c diamide + H+ + NAD+ in the cytosol. cob(II)yrinic acid a,c-diamide reductase (EC 1.16.8.1), no gene assigned. MetaNetX MNXR71302.
- ATP + Cob(I)yrinate a,c diamide + H+ → Adenosyl cobyrinate diamide + triphosphate(5-) in the cytosol. cob(I)yrinic acid a,c-diamide adenosyltransferase (EC 2.5.1.17), encoded by 670903.3.1285_29.peg or 670903.3.1286_29.peg. MetaNetX MNXR82082.
- ATP + L-threonine → ADP + H+ + L-Threonine O-3-phosphate in the cytosol. L threonine kinase (EC 2.7.1.177), no gene assigned. MetaNetX MNXR27465.
- N1-(5-Phospho-alpha-D-ribosyl)-5,6-dimethylbenzimidazole + H2O → phosphate + N1-(alpha-D-ribosyl)-5,6-dimethylbenzimidazole in the cytosol. alpha-ribazole 5-phosphate phosphatase (EC 3.1.3.-), encoded by BC80_RS20445. MetaNetX MNXR4671.

Genes: 670903.3.2314_35.peg, 670903.3.1125.peg, BC80_RS13095, 670903.3.2313_37.peg, BC80_RS03465, 670903.3.1285_29.peg, 670903.3.1286_29.peg, BC80_RS06105, BC80_RS03535, BC80_RS20445, 670903.3.3871_1.peg